Pathway: Protein processing in endoplasmic reticulum - Sphingopyxis sp. OPL5
KEGG pathway spog04141
Organism: Sphingopyxis sp. OPL5 (Prokaryotes > Bacteria > Alphaproteobacteria > Sphingopyxis)
Derived from the reference map by orthology, which does not show that the pathway is active here.
Only part of this genome's gene assignments is listed here.
Class: Genetic Information Processing > Folding, sorting and degradation

The endoplasmic reticulum (ER) is a subcellular organelle where proteins are folded with the help of lumenal chaperones. Newly synthesized peptides enter the ER via the sec61 pore and are glycosylated. Correctly folded proteins are packaged into transport vesicles that shuttle them to the Golgi complex. Misfolded proteins are retained within the ER lumen in complex with molecular chaperones. Proteins that are terminally misfolded bind to BiP and are directed toward degradation through the proteasome in a process called ER-associated degradation (ERAD). Accumulation of misfolded proteins in the ER causes ER stress and activates a signaling pathway called the unfolded protein response (UPR). In certain severe situations, however, the protective mechanisms activated by the UPR are not sufficient to restore normal ER function and cells die by apoptosis.

[Genes]
* EEB18_018985: CDC48 family AAA ATPase [K13525]
